A KEGG organism pathway
Organism: Aggregatibacter actinomycetemcomitans ANH9381 (Prokaryotes > Bacteria > other Gammaproteobacteria > Aggregatibacter)
Projected from a reference pathway through KEGG orthologs, so not all of it need apply to this organism.
Only part of this genome's gene assignments is listed here.

Reaction sequence 1 (genes listed for only part of it):
(1) L-Aspartate => 4-Phospho-L-aspartate. ATP + L-Aspartate <=> ADP + 4-Phospho-L-aspartate (R00480, EC 2.7.2.4). Catalysed by bifunctional aspartokinase / homoserine dehydrogenase 1: ANH9381_1861.
(2) 4-Phospho-L-aspartate => L-Aspartate 4-semialdehyde. L-Aspartate 4-semialdehyde + Orthophosphate + NADP+ <=> 4-Phospho-L-aspartate + NADPH + H+ (R02291, EC 1.2.1.11). Catalysed by aspartate-semialdehyde dehydrogenase: ANH9381_0831.
(3) L-Aspartate 4-semialdehyde => (2S,4S)-4-Hydroxy-2,3,4,5-tetrahydrodipicolinate. L-Aspartate 4-semialdehyde + Pyruvate <=> (2S,4S)-4-Hydroxy-2,3,4,5-tetrahydrodipicolinate + H2O (R10147, EC 4.3.3.7). Catalysed by 4-hydroxy-tetrahydrodipicolinate synthase: ANH9381_1852.
(4) (2S,4S)-4-Hydroxy-2,3,4,5-tetrahydrodipicolinate => 2,3,4,5-Tetrahydrodipicolinate. 2,3,4,5-Tetrahydrodipicolinate + NAD+ + H2O <=> (2S,4S)-4-Hydroxy-2,3,4,5-tetrahydrodipicolinate + NADH + H+ (R04198, EC 1.17.1.8). Catalysed by 4-hydroxy-tetrahydrodipicolinate reductase: ANH9381_1327. Alternatively: 2,3,4,5-Tetrahydrodipicolinate + NADP+ + H2O <=> (2S,4S)-4-Hydroxy-2,3,4,5-tetrahydrodipicolinate + NADPH + H+ (R04199, EC 1.17.1.8). Catalysed by 4-hydroxy-tetrahydrodipicolinate reductase: ANH9381_1327.
(5) 2,3,4,5-Tetrahydrodipicolinate => N-Succinyl-2-L-amino-6-oxoheptanedioate. Succinyl-CoA + 2,3,4,5-Tetrahydrodipicolinate + H2O <=> CoA + N-Succinyl-2-L-amino-6-oxoheptanedioate (R04365, EC 2.3.1.117). Catalysed by 2,3,4,5-tetrahydropyridine-2,6-dicarboxylate N-succinyltransferase: ANH9381_1588.
(6) N-Succinyl-2-L-amino-6-oxoheptanedioate <=> N-Succinyl-LL-2,6-diaminoheptanedioate. Reaction R04475.
(7) N-Succinyl-LL-2,6-diaminoheptanedioate => LL-2,6-Diaminoheptanedioate. N-Succinyl-LL-2,6-diaminoheptanedioate + H2O <=> Succinate + LL-2,6-Diaminoheptanedioate (R02734, EC 3.5.1.18). Catalysed by succinyl-diaminopimelate desuccinylase: ANH9381_1122.
(8) LL-2,6-Diaminoheptanedioate <=> meso-2,6-Diaminoheptanedioate (R02735, EC 5.1.1.7). Catalysed by diaminopimelate epimerase: ANH9381_0838.
(9) meso-2,6-Diaminoheptanedioate => L-Lysine. meso-2,6-Diaminoheptanedioate <=> L-Lysine + CO2 (R00451, EC 4.1.1.20). Catalysed by diaminopimelate decarboxylase: ANH9381_1054.

Further reactions:
* meso-2,6-Diaminoheptanedioate => UDP-N-acetylmuramoyl-L-alanyl-gamma-D-glutamyl-meso-2,6-diaminopimelate. ATP + UDP-N-acetylmuramoyl-L-alanyl-D-glutamate + meso-2,6-Diaminoheptanedioate <=> ADP + Orthophosphate + UDP-N-acetylmuramoyl-L-alanyl-gamma-D-glutamyl-meso-2,6-diaminopimelate (R02788, EC 6.3.2.13). Catalysed by UDP-N-acetylmuramoyl-L-alanyl-D-glutamate--2,6-diaminopimelate ligase: ANH9381_1107.
* UDP-N-acetylmuramoyl-L-alanyl-gamma-D-glutamyl-meso-2,6-diaminopimelate => UDP-N-acetylmuramoyl-L-alanyl-D-glutamyl-6-carboxy-L-lysyl-D-alanyl-D-alanine. ATP + UDP-N-acetylmuramoyl-L-alanyl-gamma-D-glutamyl-meso-2,6-diaminopimelate + D-Alanyl-D-alanine <=> ADP + Orthophosphate + UDP-N-acetylmuramoyl-L-alanyl-D-glutamyl-6-carboxy-L-lysyl-D-alanyl-D-alanine (R04617, EC 6.3.2.10). Catalysed by UDP-N-acetylmuramoyl-tripeptide--D-alanyl-D-alanine ligase: ANH9381_1108.
* L-Homoserine <=> L-Aspartate 4-semialdehyde. L-Homoserine + NAD+ <=> L-Aspartate 4-semialdehyde + NADH + H+ (R01773, EC 1.1.1.3). Catalysed by bifunctional aspartokinase / homoserine dehydrogenase 1: ANH9381_1861.
* L-Homoserine <=> L-Aspartate 4-semialdehyde. L-Homoserine + NADP+ <=> L-Aspartate 4-semialdehyde + NADPH + H+ (R01775, EC 1.1.1.3). Catalysed by bifunctional aspartokinase / homoserine dehydrogenase 1: ANH9381_1861.

This pathway is Lysine biosynthesis - Aggregatibacter actinomycetemcomitans ANH9381.
KEGG pathway aao00300
Class: Metabolism > Amino acid metabolism
